Cardiolipin Biosynthesis CL(a-13:0/i-16:0/i-20:0/18:2(9Z,11Z))[rac] (SMP0513831)

Organism: Mus musculus
Category: Metabolite Pathway / Metabolic

Description:
Cardiolipin (CL) is an important component of the inner mitochondrial membrane where it constitutes about 20% of the total lipid composition. It is essential for the optimal function of numerous enzymes that are involved in mitochondrial energy metabolism (Wikipedia). Cardiolipin biosynthesis occurs mainly in the mitochondria, but there also exists an alternative synthesis route for CDP-diacylglycerol that takes place in the endoplasmic reticulum. This second route may supplement this pathway. All membrane-localized enzymes are coloured dark green in the image. First, dihydroxyacetone phosphate (or glycerone phosphate) from glycolysis is used by the cytosolic enzyme glycerol-3-phosphate dehydrogenase [NAD(+)] to synthesize sn-glycerol 3-phosphate. Second, the mitochondrial outer membrane enzyme glycerol-3-phosphate acyltransferase esterifies an acyl-group to the sn-1 position of sn-glycerol 3-phosphate to form 1-acyl-sn-glycerol 3-phosphate (lysophosphatidic acid or LPA). Third, the enzyme 1-acyl-sn-glycerol-3-phosphate acyltransferase converts LPA into phosphatidic acid (PA or 1,2-diacyl-sn-glycerol 3-phosphate) by esterifying an acyl-group to the sn-2 position of the glycerol backbone. PA is then transferred to the inner mitochondrial membrane to continue cardiolipin synthesis. Fourth, magnesium-dependent phosphatidate cytidylyltransferase catalyzes the conversion of PA into CDP-diacylglycerol. Fifth, CDP-diacylglycerol--glycerol-3-phosphate 3-phosphatidyltransferase synthesizes phosphatidylglycerophosphate (PGP). Sixth, phosphatidylglycerophosphatase and protein-tyrosine phosphatase dephosphorylates PGP to form phosphatidylglycerol (PG). Last, cardiolipin synthase catalyzes the synthesis of cardiolipin by transferring a phosphatidyl group from a second CDP-diacylglycerol to PG. It requires a divalent metal cation cofactor.

Proteins:
Glycerol-3-phosphate dehydrogenase [NAD(+)], cytoplasmic (Gpd1, P13707); Glycerol-3-phosphate dehydrogenase [NAD(+)], cytoplasmic (Gpd1, Q5DTS5); 1-Acyl-sn-glycerol-3-phosphate acyltransferase epsilon (Agpat5, Q9D1E8); 1-acyl-sn-glycerol-3-phosphate acyltransferase epsilon (Agpat5, Q8CGN6); Phosphatidate cytidylyltransferase 2 (Cds2, Q99L43); Phosphatidate cytidylyltransferase 2 (Cds2, Q6NSU1); CDP-diacylglycerol--glycerol-3-phosphate 3-phosphatidyltransferase, mitochondrial (Pgs1, Q8BHF7); CDP-diacylglycerol--glycerol-3-phosphate 3-phosphatidyltransferase, mitochondrial (Pgs1, Q8R4R7); Phosphatidylglycerophosphatase and protein-tyrosine phosphatase 1 (Ptpmt1, Q66GT5); Phosphatidylglycerophosphatase and protein-tyrosine phosphatase 1 (Ptpmt1, Q9D622); Glycerol-3-phosphate acyltransferase; Cardiolipin synthase

Genes in the diagram:
Gpam, Crls1

Metabolites:
Anteisotridecanoyl-CoA; CDP-DG(a-13:0/i-16:0); CDP-DG(i-20:0/18:2(9Z,11Z)); Coenzyme A; Cytidine monophosphate; Cytidine triphosphate; Dihydroxyacetone phosphate; Glycerol 3-phosphate; Hydrogen Ion; Isohexadecanoyl-CoA; LysoPA(a-13:0/0:0); NAD; NADH; PA(a-13:0/i-16:0); PG(16:0/16:0); PGP(a-13:0/i-16:0); Phosphate; Pyrophosphate; Water

Reactions among these elements:
1. Dihydroxyacetone phosphate + NADH => Glycerol 3-phosphate + NAD; catalysed by Glycerol-3-phosphate dehydrogenase [NAD(+)], cytoplasmic (Gpd1)
2. Anteisotridecanoyl-CoA + Glycerol 3-phosphate => Coenzyme A + LysoPA(a-13:0/0:0); catalysed by Glycerol-3-phosphate acyltransferase
3. LysoPA(a-13:0/0:0) + Isohexadecanoyl-CoA => PA(a-13:0/i-16:0) + Coenzyme A; catalysed by 1-Acyl-sn-glycerol-3-phosphate acyltransferase epsilon
4. Cytidine triphosphate + PA(a-13:0/i-16:0) => Pyrophosphate + CDP-DG(a-13:0/i-16:0); catalysed by Phosphatidate cytidylyltransferase 2
5. CDP-DG(a-13:0/i-16:0) + Glycerol 3-phosphate => PGP(a-13:0/i-16:0) + Cytidine monophosphate; catalysed by CDP-diacylglycerol--glycerol-3-phosphate 3-phosphatidyltransferase, mitochondrial

References:
PMID 3027100, PMID 3755721, PMID 3015943, PMID 1721057, PMID 16682971, PMID 16141072